AGORA2 Enterococcus faecalis TX1346: Fatty acid oxidation
Organism: Enterococcus faecalis TX1346
5 reactions and 10 genes.

1. O-Acylcarnitine acylhydrolase
   Water + O-Acylcarnitine <-> R total + L-Carnitine + proton  (cytosol)
   Genes: WP_002395411.1 or HMPREF9519_RS06720

2. Acetyl Coenzyme A Carboxylase, EC 6.4.1.2
   Acetyl-CoA + ATP + Bicarbonate -> ADP + proton + Malonyl-CoA + hydrogenphosphate  (cytosol)
   Genes: HMPREF9519_RS07565
   Rhea 11311; KEGG R00742; MetaNetX MNXR95219

3. Malonyl Coenzyme A-Acp Transacylase, EC 2.3.1.85
   acyl carrier protein + Malonyl-CoA <-> Coenzyme A + Malonyl-[acyl-carrier protein]  (cytosol)
   Genes: WP_002425463.1 or HMPREF9519_RS08695
   MetaNetX MNXR35619

4. Acetyl Coenzyme A Acp Transacylase, EC 2.3.1.38
   acyl carrier protein + Acetyl-CoA <-> Acetyl-ACP + Coenzyme A  (cytosol)
   Genes: (HMPREF9519_RS15580 or HMPREF9519_RS08685) and HMPREF9519_RS08710
   MetaNetX MNXR35617

5. Palmitoyl-CoA:retinol O-acyltransferase
   O2 + Palmitoyl-CoA (n-C16:0CoA) + All-trans-Retinol -> Retinyl Palmitate + Coenzyme A + Water  (cytosol)
   Genes: HMPREF9519_RS10980 or WP_002355836.1